Pathway: Biosynthesis of nucleotide sugars - Caenibius sp. WL
KEGG pathway caen01250
Organism: Caenibius sp. WL (Prokaryotes > Bacteria > Alphaproteobacteria > Caenibius)
Projected from a reference pathway through KEGG orthologs, so not all of it need apply to this organism.
Only part of this genome's gene assignments is listed here.
Class: Pathway map

## UDP-MurNAc biosynthesis, Fru-6P => UDP-MurNAc (module M00995, complete in this genome)
(1) D-Fructose 6-phosphate => D-Glucosamine 6-phosphate. L-Glutamine + D-Fructose 6-phosphate <=> L-Glutamate + D-Glucosamine 6-phosphate (R00768, EC 2.6.1.16). Catalysed by glutamine---fructose-6-phosphate transaminase (isomerizing): glmS (K5X80_06905).
(2) D-Glucosamine 6-phosphate => alpha-D-Glucosamine 1-phosphate. alpha-D-Glucosamine 1-phosphate <=> D-Glucosamine 6-phosphate (R02060, EC 5.4.2.10). Catalysed by phosphoglucosamine mutase: glmM (K5X80_16195).
(3) alpha-D-Glucosamine 1-phosphate => N-Acetyl-alpha-D-glucosamine 1-phosphate. Acetyl-CoA + alpha-D-Glucosamine 1-phosphate <=> CoA + N-Acetyl-alpha-D-glucosamine 1-phosphate (R05332, EC 2.3.1.157). Catalysed by bifunctional UDP-N-acetylglucosamine pyrophosphorylase / glucosamine-1-phosphate N-acetyltransferase: glmU (K5X80_06890).
(4) N-Acetyl-alpha-D-glucosamine 1-phosphate => UDP-N-acetyl-alpha-D-glucosamine. UTP + N-Acetyl-alpha-D-glucosamine 1-phosphate <=> Diphosphate + UDP-N-acetyl-alpha-D-glucosamine (R00416, EC 2.7.7.23). Catalysed by bifunctional UDP-N-acetylglucosamine pyrophosphorylase / glucosamine-1-phosphate N-acetyltransferase: glmU.
(5) UDP-N-acetyl-alpha-D-glucosamine => UDP-N-acetyl-3-(1-carboxyvinyl)-D-glucosamine. Phosphoenolpyruvate + UDP-N-acetyl-alpha-D-glucosamine <=> UDP-N-acetyl-3-(1-carboxyvinyl)-D-glucosamine + Orthophosphate (R00660, EC 2.5.1.7). Catalysed by UDP-N-acetylglucosamine 1-carboxyvinyltransferase: murA (K5X80_03010).
(6) UDP-N-acetyl-3-(1-carboxyvinyl)-D-glucosamine => UDP-N-acetylmuramate. UDP-N-acetylmuramate + NAD+ <=> UDP-N-acetyl-3-(1-carboxyvinyl)-D-glucosamine + NADH + H+ (R03191, EC 1.3.1.98). Catalysed by UDP-N-acetylmuramate dehydrogenase: murB (K5X80_15125). Alternatively: UDP-N-acetylmuramate + NADP+ <=> UDP-N-acetyl-3-(1-carboxyvinyl)-D-glucosamine + NADPH + H+ (R03192, EC 1.3.1.98). Catalysed by UDP-N-acetylmuramate dehydrogenase: murB.

## GDP-Man biosynthesis, Fru-6P => GDP-Man (module M01000, complete in this genome)
(1) D-Fructose 6-phosphate <=> D-Mannose 6-phosphate. D-Mannose 6-phosphate <=> D-Fructose 6-phosphate (R00772, EC 5.3.1.8). Catalysed by mannose-1-phosphate guanylyltransferase / mannose-6-phosphate isomerase: K5X80_01230.
(2) D-Mannose 6-phosphate <=> D-Mannose 1-phosphate (R01818, EC 5.4.2.8). Catalysed by phosphomannomutase: K5X80_01235, K5X80_01835.
(3) D-Mannose 1-phosphate => GDP-mannose. GTP + D-Mannose 1-phosphate <=> Diphosphate + GDP-mannose (R00885, EC 2.7.7.13). Catalysed by mannose-1-phosphate guanylyltransferase / mannose-6-phosphate isomerase: K5X80_01230.

## UDP-GlcA/GalA biosynthesis, UDP-Glc => UDP-GlcA => UDP-GalA (module M00999, complete in this genome)
(1) UDP-glucose => UDP-glucuronate. UDP-glucose + H2O + 2 NAD+ <=> UDP-glucuronate + 2 NADH + 2 H+ (R00286, EC 1.1.1.22). Catalysed by UDPglucose 6-dehydrogenase: K5X80_10290.
(2) UDP-glucuronate <=> UDP-D-galacturonate (R01385, EC 5.1.3.6). Catalysed by UDP-glucuronate 4-epimerase: K5X80_01400.

## UDP-ManNAcA biosynthesis, UDP-GlcNAc => UDP-ManNAcA (module M01014, complete in this genome)
(1) UDP-N-acetyl-alpha-D-glucosamine <=> UDP-N-acetyl-D-mannosamine (R00420, EC 5.1.3.14). Catalysed by UDP-N-acetylglucosamine 2-epimerase (non-hydrolysing): wecB (K5X80_02060), wecB (K5X80_04200).
(2) UDP-N-acetyl-D-mannosamine => UDP-N-acetyl-D-mannosaminouronate. UDP-N-acetyl-D-mannosamine + 2 NAD+ + H2O <=> UDP-N-acetyl-D-mannosaminouronate + 2 NADH + 2 H+ (R03317, EC 1.1.1.336). Catalysed by UDP-N-acetyl-D-mannosaminuronic acid dehydrogenase: wecC (K5X80_02055), wecC (K5X80_04205).

## UDP-Glc biosynthesis, Glc => UDP-Glc (module M00549, partly present)
(1) alpha-D-Glucose => alpha-D-Glucose 6-phosphate. Reaction R01786 or R02189.
(2) alpha-D-Glucose 6-phosphate => D-Glucose 1-phosphate. D-Glucose 1-phosphate <=> alpha-D-Glucose 6-phosphate (R00959, EC 5.4.2.2). Catalysed by phosphoglucomutase: K5X80_01395.
(3) D-Glucose 1-phosphate => UDP-glucose. UTP + D-Glucose 1-phosphate <=> Diphosphate + UDP-glucose (R00289, EC 2.7.7.9). Catalysed by UTP--glucose-1-phosphate uridylyltransferase: K5X80_03005.

## CDP-Abe biosynthesis, Glc-1P => CDP-Abe (module M01030, partly present)
(1) D-Glucose 1-phosphate => CDP-glucose. CTP + D-Glucose 1-phosphate <=> Diphosphate + CDP-glucose (R00956, EC 2.7.7.33). Catalysed by glucose-1-phosphate cytidylyltransferase: rfbF (K5X80_06980).
(2) CDP-glucose => CDP-4-dehydro-6-deoxy-D-glucose. CDP-glucose <=> CDP-4-dehydro-6-deoxy-D-glucose + H2O (R02426, EC 4.2.1.45). Catalysed by CDP-glucose 4,6-dehydratase: rfbG (K5X80_06985).
(3) CDP-4-dehydro-6-deoxy-D-glucose => CDP-4-dehydro-3,6-dideoxy-D-glucose. Reaction R03391 or R03392.
(4) CDP-4-dehydro-3,6-dideoxy-D-glucose => CDP-abequose. Reaction R08711.

## UDP-MurNAc biosynthesis, anhMurNAc => UDP-MurNAc (module M00996, partly present)
(1) 1,6-Anhydro-N-acetyl-beta-muramate => N-Acetylmuramic acid 6-phosphate. Reaction R12755.
(2) N-Acetylmuramic acid 6-phosphate => N-Acetylmuramate. Reaction R11785.
(3) N-Acetylmuramate => N-Acetylmuramic acid alpha-1-phosphate. N-Acetylmuramate + ATP <=> N-Acetylmuramic acid alpha-1-phosphate + ADP (R11024, EC 2.7.1.221). Catalysed by N-acetylmuramate 1-kinase: K5X80_11320.
(4) N-Acetylmuramic acid alpha-1-phosphate => UDP-N-acetylmuramate. N-Acetylmuramic acid alpha-1-phosphate + UTP <=> UDP-N-acetylmuramate + Diphosphate (R11025, EC 2.7.7.99). Catalysed by N-acetyl-alpha-D-muramate 1-phosphate uridylyltransferase: K5X80_11315.

## Further reactions
* UDP-N-acetyl-alpha-D-glucosamine => UDP-2-acetamido-4-dehydro-2,6-dideoxyglucose. UDP-N-acetyl-alpha-D-glucosamine <=> UDP-2-acetamido-4-dehydro-2,6-dideoxyglucose + H2O (R10266, EC 4.2.1.135). Catalysed by UDP-N-acetylglucosamine 4,6-dehydratase: K5X80_04180.
* dTDP-glucose => dTDP-4-oxo-6-deoxy-D-glucose. dTDP-glucose <=> dTDP-4-oxo-6-deoxy-D-glucose + H2O (R06513, EC 4.2.1.46). Catalysed by dTDP-glucose 4,6-dehydratase: K5X80_07000.
* UDP-glucose <=> UDP-alpha-D-galactose (R00291, EC 5.1.3.2). Catalysed by UDP-glucose 4-epimerase: galE (K5X80_00105).
* alpha-D-Glucose 6-phosphate <=> D-Fructose 6-phosphate (R13199, EC 5.3.1.9). Catalysed by glucose-6-phosphate isomerase: pgi (K5X80_11470).
* N-Acetyl-D-glucosamine => N-Acetyl-alpha-D-glucosamine 1-phosphate. N-Acetyl-D-glucosamine + ATP <=> N-Acetyl-alpha-D-glucosamine 1-phosphate + ADP (R08968, EC 2.7.1.162, 2.7.1.-). Catalysed by N-acetylmuramate 1-kinase: K5X80_11320.

## Modules complete in this genome
* UDP-GlcNAc biosynthesis, prokaryotes, Fru-6P => UDP-GlcNAc (M00909)
* UDP-MurNAc biosynthesis, Fru-6P => UDP-MurNAc (M00995)
* UDP-GlcA/GalA biosynthesis, UDP-Glc => UDP-GlcA => UDP-GalA (M00999)
* UDP-ManNAcA biosynthesis, UDP-GlcNAc => UDP-ManNAcA (M01014)
* GDP-Man biosynthesis, Fru-6P => GDP-Man (M01000)
